Vitamin B2 metabolism in Escherichia coli MS 116 1
Subsystem of AGORA2 Escherichia coli MS 116 1, a genome-scale metabolic model of Escherichia coli MS 116 1, version 2.01. It holds 15 reactions and 17 genes.

1. 3,4-Dihydroxy-2-butanone-4-phosphate synthase (DB4PS), EC 4.1.99.12
   D-ribulose 5-phosphate(2-) → 3,4-dihydroxy-2-butanone 4-phosphate + Formate + H+  (cytosol)
   Genes: 749538.3.3866_6.peg

2. riboflavin synthase (RBFSa), EC 2.5.1.9
   4-(1-D-Ribitylamino)-5-aminouracil + 3,4-dihydroxy-2-butanone 4-phosphate → 6,7-Dimethyl-8-(1-D-ribityl)lumazine + 2 H2O + phosphate  (cytosol)
   Genes: 749538.3.1425_8.peg

3. riboflavin synthase (RBFSb), EC 2.5.1.9
   2 6,7-Dimethyl-8-(1-D-ribityl)lumazine → 4-(1-D-Ribitylamino)-5-aminouracil + Riboflavin  (cytosol)
   Genes: 749538.3.4642_10.peg

4. CTP:riboflavin 5-phosphotransferase (RBF5PT)
   CTP + Riboflavin ⇌ CDP + FMN + H+  (cytosol)
   Genes: WP_001300387.1

5. FMN Adenylyltransferase (FMNAT), EC 2.7.7.2
   ATP + FMN + H+ → FAD + Diphosphate  (cytosol)
   Genes: 749538.3.2028_17_19.peg

6. FMN reductase (FMNRx), EC 1.5.1.29
   FMN + H+ + NADH → Reduced FMN + NAD+  (cytosol)
   Genes: WP_001028083.1 or HMPREF9541_RS09230

7. Riboflavin Kinase (RBFK), EC 2.7.1.26
   ATP + Riboflavin → ADP + FMN + H+  (cytosol)
   Genes: 749538.3.2028_17_19.peg

8. diaminohydroxyphosphoribosylaminopryrimidine deaminase (25drapp) (DHPPDA2), EC 3.5.4.26
   2,5-Diamino-6-(ribosylamino)-4-(3H)-pyrimidinone 5-phosphate + H2O + H+ → 5-Amino-6-(5-phosphoribosylamino)uracil + Ammonium  (cytosol)
   Genes: 749538.3.1426_2_5.peg

9. 5-amino-6-(5-phosphoribosylamino)uracil reductase (APRAUR), EC 1.1.1.193
   5-Amino-6-(5-phosphoribosylamino)uracil + H+ + NADPH → 5-Amino-6-(5-phosphoribitylamino)uracil + NADP+  (cytosol)
   Genes: 749538.3.1426_2_5.peg

10. pyrimidine phosphatase (PMDPHT), EC 3.1.3.-
   5-Amino-6-(5-phosphoribitylamino)uracil + H2O → 4-(1-D-Ribitylamino)-5-aminouracil + phosphate  (cytosol)

11. Ferroxidase (FERO), EC 1.16.3.1
   4 Fe2+ + 4 H+ + O2 → 4 Fe3+ + 2 H2O  (cytosol)
   Genes: HMPREF9541_RS19190

12. GTP cyclohydrolase II (GTPCII), EC 3.5.4.25
   GTP + 3 H2O → 2,5-Diamino-6-hydroxy-4-(5-phosphoribosylamino)-pyrimidine + Formate + 2 H+ + Diphosphate  (cytosol)
   Genes: 749538.3.1778.peg

13. diaminohydroxyphosphoribosylaminopyrimidine deaminase (DHPPDA), EC 3.5.4.26
   2,5-Diamino-6-hydroxy-4-(5-phosphoribosylamino)-pyrimidine + H2O + H+ → 5-Amino-6-(5-phosphoribosylamino)uracil + Ammonium  (cytosol)
   Genes: (HMPREF9541_RS15985 and HMPREF9541_RS15985) or (HMPREF9541_RS17220 or WP_001336279.1)

14. GTP diphosphokinase (GTPDPK), EC 2.7.6.5
   ATP + GTP → AMP + Guanosine 3-diphosphate 5-triphosphate + H+  (cytosol)
   Genes: HMPREF9541_RS05970 or HMPREF9541_RS07960 or WP_000226815.1

15. 5-Nucleotidase (dTMP) (NTD5_a), EC 3.1.3.35, 3.1.3.5, 3.1.3.89
   H2O + NMN → phosphate + N-Ribosylnicotinamide  (cytosol)
   Genes: HMPREF9541_RS16305